Fatty acid biosynthesis in Homo sapiens
Subsystem of blankName (saracardoso/Metabolic_Models), a genome-scale metabolic model of Homo sapiens. It holds 62 reactions and 22 genes.

reaction | equation | compartment | EC | gene rule | PMID
MAR00709 | H2O + palmitoyl-CoA => CoA + H+ + palmitate | peroxisome | 3.1.2.2, 3.1.2.22 | ACOT7 or ACOT2 or PPT1 or BAAT or ACOT4 or ACOT1 or ACOT6 or PPT2 or EGFL8 | 10092594, 6151837 Closed in the default model.
MAR02172 | dodecanoyl-[ACP] + H2O => [ACP] + H+ + lauric acid | cytosol | 3.1.2.14, 3.1.2.21 | OLAH or FASN | - Closed in the default model.
MAR02150 | [ACP] + acetyl-CoA => acetyl-[ACP] + CoA | cytosol | 2.3.1.85 | FASN | 11750882, 4452359, 6137188, 7567999, 7834997, 8962082
MAR02151 | [ACP] + malonyl-CoA => CoA + malonyl-[ACP] | cytosol | 2.3.1.85, 2.3.1.39 | MCAT or FASN | 11750882, 12882974, 4452359, 6137188, 7567999, 7834997, 8962082
MAR02322: 3-Oxoacyl-Acp Synthase, Mitochondrial Polyunsaturated Fatty Acid Biosynthesis | H+ + hexadecanoyl-[ACP] + malonyl-[ACP] => [ACP] + CO2 + 3-Oxostearoyl-ACP | cytosol | 2.3.1.85 | OXSM | 11750882, 4452359, 6137188, 7567999, 7834997, 8962082
MAR02323: Fatty Acid Synthase Polyunsaturated Fatty Acid Biosynthesis | H+ + NADPH + 3-Oxostearoyl-ACP => NADP+ + 3-Hydroxystearoyl-ACP | cytosol | 2.3.1.85 | FASN | 11750882, 4452359, 6137188, 7567999, 7834997, 8962082
MAR02325: Fatty Acid Synthase Polyunsaturated Fatty Acid Biosynthesis | 3-Hydroxystearoyl-ACP => H2O + (2E)-Octadecenoyl-ACP | cytosol | 2.3.1.85 | FASN | 7567999
MAR02327: Fatty Acid Synthase Polyunsaturated Fatty Acid Biosynthesis | H+ + NADPH + (2E)-Octadecenoyl-ACP => NADP+ + Stearoyl-ACP | cytosol | 2.3.1.85 | FASN | 7567999
MAR02329: Oleoyl-Acp Hydrolase | H2O + Stearoyl-ACP => [ACP] + H+ + stearate | cytosol | 2.3.1.85 | OLAH | 7567999
MAR02177 | H2O + tetradecanoyl-[ACP] => [ACP] + H+ + myristic acid | cytosol | 3.1.2.14, 2.3.1.85 | OLAH or FASN | - Closed in the default model.
MAR02182 | H2O + hexadecanoyl-[ACP] => [ACP] + H+ + palmitate | cytosol | 3.1.2.14, 2.3.1.85 | OLAH or FASN | 7567999 Closed in the default model.
MAR11305: Fas180 | 3 H+ + malonyl-CoA + 2 NADPH + palmitate => CO2 + CoA + H2O + 2 NADP+ + stearate | cytosol | 2.7.1.91 | - | 22041191 Closed in the default model.
MAR02248 | H2O + tridecanoyl-[ACP] => [ACP] + H+ + tridecylic acid | cytosol | 3.1.2.14, 2.3.1.85 | OLAH or FASN | -
MAR02253 | H2O + pentadecanoyl-[ACP] => [ACP] + H+ + pentadecylic acid | cytosol | 3.1.2.14, 2.3.1.85 | OLAH or FASN | - Closed in the default model.
MAR02258 | H2O + heptadecanoyl-[ACP] => [ACP] + H+ + margaric acid | cytosol | 3.1.2.14, 2.3.1.85 | OLAH or FASN | -
MAR00145: Fatty Acyl Coenzyme A Desaturase (N-C18:2CoA -> N-C18:3CoA) | H+ + linolenoyl-CoA + NADH + O2 => (6Z,9Z,12Z,15Z)-octadecatetraenoyl-CoA + 2 H2O + NAD+ | cytosol | 1.14.19.1 | FADS2 | - Closed in the default model.
MAR00745: Fatty-Acyl Coenzyme A Elongation (N-C20:4CoA) | (6Z,9Z,12Z,15Z)-octadecatetraenoyl-CoA + 5 H+ + malonyl-CoA + 4 NADPH + O2 => (8Z,11Z,14Z,17Z)-eicosatetraenoyl-CoA + CO2 + CoA + 3 H2O + 4 NADP+ | cytosol | 2.3.1.86 | ELOVL5 or ELOVL4 or ELOVL6 or ELOVL2 | 11138005, 15189125 Closed in the default model.
MAR00186: Fatty Acyl Coenzyme A Desaturase (N-C20:4CoA -> N-C20:5CoA) | (8Z,11Z,14Z,17Z)-eicosatetraenoyl-CoA + H+ + NADH + O2 => (5Z,8Z,11Z,14Z,17Z)-eicosapentaenoyl-CoA + 2 H2O + NAD+ | cytosol | 1.14.19.1 | FADS1 | - Closed in the default model.
MAR00749: Fatty-Acyl Coenzyme A Elongation (N-C20:5CoA) | (5Z,8Z,11Z,14Z,17Z)-eicosapentaenoyl-CoA + 5 H+ + malonyl-CoA + 4 NADPH + O2 => (7Z,10Z,13Z,16Z,19Z)-docosapentaenoyl-CoA + CO2 + CoA + 3 H2O + 4 NADP+ | cytosol | 2.3.1.86 | ELOVL5 or ELOVL4 or ELOVL6 or ELOVL2 | 11138005, 15189125 Closed in the default model.
MAR00152: Fatty Acyl Coenzyme A Desaturase (N-C18:2CoA -> N-C18:3CoA) | H+ + linoleoyl-CoA + NADH + O2 => gamma-linolenoyl-CoA + 2 H2O + NAD+ | cytosol | 1.14.99.25 | FADS2 or FADS1 | - Closed in the default model.
MAR00743: Fatty-Acyl Coenzyme A Elongation (N-C18:3CoA) | gamma-linolenoyl-CoA + 5 H+ + malonyl-CoA + 4 NADPH + O2 => CO2 + CoA + dihomo-gamma-linolenoyl-CoA + 3 H2O + 4 NADP+ | cytosol | 2.3.1.86 | ELOVL5 or ELOVL4 or ELOVL6 or ELOVL2 | 11138005, 15189125 Closed in the default model.
MAR00181: Fatty Acyl Coenzyme A Desaturase (N-C20:3CoA -> N-C20:4CoA) | dihomo-gamma-linolenoyl-CoA + H+ + NADH + O2 => arachidonyl-CoA + 2 H2O + NAD+ | cytosol | 1.14.19.1 | FADS1 | - Closed in the default model.
MAR00747: Fatty-Acyl Coenzyme A Elongation (N-C20:4CoA) | arachidonyl-CoA + 5 H+ + malonyl-CoA + 4 NADPH + O2 => (7Z,10Z,13Z,16Z)-docosatetraenoyl-CoA + CO2 + CoA + 3 H2O + 4 NADP+ | cytosol | 2.3.1.86 | ELOVL5 or ELOVL4 or ELOVL6 or ELOVL2 | 11138005, 15189125 Closed in the default model.
MAR00205: Fatty Acyl Coenzyme A Desaturase (N-C22:4CoA -> N-C22:5CoA) | H+ + NADH + O2 + (7Z,10Z,13Z,16Z)-docosatetraenoyl-CoA => (4Z,7Z,10Z,13Z,16Z)-docosapentaenoyl-CoA + 2 H2O + NAD+ | peroxisome | 1.14.19.1 | - | - Closed in the default model.
MAR00218: Fatty Acyl Coenzyme A Desaturase (N-C22:5CoA -> N-C22:6CoA) | H+ + NADH + O2 + (7Z,10Z,13Z,16Z,19Z)-docosapentaenoyl-CoA => (4Z,7Z,10Z,13Z,16Z,19Z)-docosahexaenoyl-CoA + 2 H2O + NAD+ | peroxisome | 1.14.19.1 | - | - Closed in the default model.
MAR01036: Fatty Acyl Coenzyme A Synthase (N-C8:0CoA), Lumped Reaction | acetyl-CoA + 9 H+ + 3 malonyl-CoA + 6 NADPH => 3 CO2 + 3 CoA + 3 H2O + 6 NADP+ + octanoyl-CoA | cytosol | 2.3.1.86 | FASN | 11756679, 15507492, 2669958
MAR01012: Fatty Acyl Coenzyme A Synthase (N-C10:0CoA) | 3 H+ + malonyl-CoA + 2 NADPH + octanoyl-CoA => CO2 + CoA + decanoyl-CoA + H2O + 2 NADP+ | cytosol | 2.3.1.86 | - | 11756679, 15507492, 2669958 Closed in the default model.
MAR01019: Fatty-Acyl Coenzyme A Synthase (N-C12:0CoA) | decanoyl-CoA + 3 H+ + malonyl-CoA + 2 NADPH => CO2 + CoA + H2O + lauroyl-CoA + 2 NADP+ | cytosol | 2.3.1.86 | - | 11756679, 15507492 Closed in the default model.
MAR01024: Fatty-Acyl Coenzyme A Synthase (N-C14:0CoA) | 3 H+ + lauroyl-CoA + malonyl-CoA + 2 NADPH => CO2 + CoA + H2O + myristoyl-CoA + 2 NADP+ | cytosol | 2.3.1.86 | - | 11756679, 15507492, 2669958 Closed in the default model.
MAR01031: Fatty-Acyl Coenzyme A Synthase (N-C16:0CoA) | 3 H+ + malonyl-CoA + myristoyl-CoA + 2 NADPH => CO2 + CoA + H2O + 2 NADP+ + palmitoyl-CoA | cytosol | 2.3.1.86 | - | 11756679, 15507492, 2669958 Closed in the default model.
MAR00144: Palmitoyl Coenzyme A Desaturase (N-C16:0CoA -> N-C16:1CoA) | H+ + NADH + O2 + palmitoyl-CoA => 2 H2O + NAD+ + palmitoleoyl-CoA | cytosol | 1.14.19.1 | SCD | 14967823 Closed in the default model.
MAR03618: RE3241C | H+ + malonyl-CoA + palmitoleoyl-CoA => CO2 + CoA + 3-Oxo-Cis-9-Octadecenoyl Coenzyme A | cytosol | 2.3.1.16 | ELOVL5 or ELOVL4 or ELOVL6 or ELOVL2 | 10970790 Closed in the default model.
MAR03620: RE3242C | H+ + NADPH + 3-Oxo-Cis-9-Octadecenoyl Coenzyme A => NADP+ + 3(S)-Hydroxy-Cis-9-Octadecenoyl Coenzyme A | cytosol | 2.3.1.16 | - | 10970790 Closed in the default model.
MAR03623: RE3243C | 3(S)-Hydroxy-Cis-9-Octadecenoyl Coenzyme A => H2O + Trans,Cis-2,9-Octadecadienoyl Coenzyme A | cytosol | 4.2.1.17 | - | 10970790, 11567032, 2114179 Closed in the default model.
MAR03745: RE3244C | H+ + NADPH + Trans,Cis-2,9-Octadecadienoyl Coenzyme A => NADP+ + oleoyl-CoA | cytosol | 5.1.99.4 | - | 10970790 Closed in the default model.
MAR00149: Fatty Acyl Coenzyme A Desaturase (N-C18:1CoA -> N-C18:2CoA) | H+ + NADH + O2 + oleoyl-CoA => (6Z,9Z)-octadecadienoyl-CoA + 2 H2O + NAD+ | cytosol | 1.14.99.25 | FADS2 | - Closed in the default model.
MAR01032: Fatty-Acyl Coenzyme A Synthase (N-C18:0CoA) | 3 H+ + malonyl-CoA + 2 NADPH + palmitoyl-CoA => CO2 + CoA + H2O + 2 NADP+ + stearoyl-CoA | cytosol | 2.3.1.86 | - | 11756679, 15507492, 2669958 Closed in the default model.
MAR00146: Stearoyl Coenzyme A Desaturase (N-C18:0CoA -> N-C18:1CoA) | H+ + NADH + O2 + stearoyl-CoA => 2 H2O + NAD+ + oleoyl-CoA | cytosol | 1.14.19.1 | SCD | 14967823 Closed in the default model.
MAR00147: Stearoyl Coenzyme A Desaturase (N-C18:0CoA -> N-C18:1CoA) | H+ + NADH + O2 + stearoyl-CoA => 2 H2O + NAD+ + 11-Octadecenoyl Coenzyme A | cytosol | 1.14.19.1 | SCD | 14967823
MAR00150: Fatty Acyl Coenzyme A Desaturase (N-C18:1CoA -> N-C18:2CoA) | H+ + NADH + O2 + 11-Octadecenoyl Coenzyme A => (6Z,9Z)-octadecadienoyl-CoA + 2 H2O + NAD+ | cytosol | 1.14.19.1 | FADS2 | - Closed in the default model.
MAR00148: Stearoyl Coenzyme A Desaturase (N-C18:0CoA -> N-C18:1CoA) | H+ + NADH + O2 + stearoyl-CoA => (2E)-octadecenoyl-CoA + 2 H2O + NAD+ | cytosol | 1.14.19.1 | SCD | 14967823 Closed in the default model.
MAR00151: Fatty Acyl Coenzyme A Desaturase (N-C18:1CoA -> N-C18:2CoA) | (2E)-octadecenoyl-CoA + H+ + NADH + O2 => (6Z,9Z)-octadecadienoyl-CoA + 2 H2O + NAD+ | cytosol | 1.14.99.25 | FADS2 | - Closed in the default model.
MAR09938: Desaturation of Myristic Acid to 9-Tetradecenoic Acid | H+ + myristoyl-CoA + NADH + O2 => 2 H2O + NAD+ + Tetradecenoyl Coenzyme A (N-C14:1) | cytosol | 1.14.19.1 | FADS2 | - Closed in the default model.
MAR01471: B-Ketoacyl Synthetase (Palmitate, N-C16:0) | acetyl-CoA + 20 H+ + 7 malonyl-CoA + 14 NADPH => 7 CO2 + 8 CoA + 6 H2O + 14 NADP+ + palmitate | cytosol | 2.3.1.85 | - | 11756679, 15507492, 2669958 Closed in the default model.
MAR02185: (3R)-3-Hydroxytetradecanoyl-[Acyl-Carrier-Protein]:NADP+ Oxidoreductase Fatty Acid Biosynthesis | HMA + NADP+ => 3-oxotetradecanoyl-[ACP] + H+ + NADPH | cytosol | 2.3.1.85 | FASN | 11750882, 4452359, 6137188, 7567999, 7834997, 8962082
MAR02494: RE0569E | H+ + malonyl-CoA + eicosanoyl-CoA => CO2 + CoA + 3-oxodocosanoyl-CoA | extracellular | - | LOXL2 | 10479480
MAR03619: RE3241R | H+ + malonyl-CoA + palmitoleoyl-CoA => CO2 + CoA + 3-Oxo-Cis-9-Octadecenoyl Coenzyme A | endoplasmic reticulum | 2.3.1.16 | ELOVL5 or ELOVL1 or ELOVL6 or ELOVL2 | 10970790
MAR03621: RE3242R | H+ + NADPH + 3-Oxo-Cis-9-Octadecenoyl Coenzyme A <=> NADP+ + 3(S)-Hydroxy-Cis-9-Octadecenoyl Coenzyme A | endoplasmic reticulum | 4.2.1.17 | ELOVL1 | 10970790
MAR03624: RE3243R | 3(S)-Hydroxy-Cis-9-Octadecenoyl Coenzyme A <=> H2O + Trans,Cis-2,9-Octadecadienoyl Coenzyme A | endoplasmic reticulum | 4.2.1.17 | ELOVL1 | 10970790, 11567032, 2114179
MAR03749: RE3244R | H+ + NADPH + Trans,Cis-2,9-Octadecadienoyl Coenzyme A <=> NADP+ + oleoyl-CoA | endoplasmic reticulum | - | ELOVL1 | 10970790
MAR03604: RE3224R | H+ + malonyl-CoA + oleoyl-CoA => CO2 + CoA + 3-oxo-11-cis-eicosenoyl-CoA | endoplasmic reticulum | - | ELOVL5 or ELOVL1 or ELOVL6 or ELOVL2 | 10970790
MAR03607: RE3227R | H+ + NADPH + 3-oxo-11-cis-eicosenoyl-CoA <=> NADP+ + 3(S)-hydroxy-11-cis-eicosenoyl-CoA | endoplasmic reticulum | - | ELOVL1 | 10970790
MAR03608: RE3228R | 3(S)-hydroxy-11-cis-eicosenoyl-CoA <=> H2O + trans,cis-2,11-eicosadienoyl-CoA | endoplasmic reticulum | - | ELOVL1 | 10970790
MAR03609: RE3229R | H+ + NADPH + trans,cis-2,11-eicosadienoyl-CoA <=> (11Z)-eicosenoyl-CoA + NADP+ | endoplasmic reticulum | - | ELOVL1 | 10970790
MAR03605: RE3225R | (11Z)-eicosenoyl-CoA + H+ + malonyl-CoA => CO2 + CoA + 3-oxo-13cis-docosenoyl-CoA | endoplasmic reticulum | - | ELOVL5 or ELOVL1 or ELOVL6 or ELOVL2 | 10970790
MAR03610: RE3230R | H+ + NADPH + 3-oxo-13cis-docosenoyl-CoA <=> NADP+ + 3(S)-hydroxy-13-cis-docosenoyl-CoA | endoplasmic reticulum | - | ELOVL1 | 10970790
MAR03611: RE3231R | 3(S)-hydroxy-13-cis-docosenoyl-CoA <=> H2O + trans,cis-2,13-docosadienoyl-CoA | endoplasmic reticulum | - | ELOVL1 | 10970790
MAR03612: RE3232R | H+ + NADPH + trans,cis-2,13-docosadienoyl-CoA <=> (13Z)-docosenoyl-CoA + NADP+ | endoplasmic reticulum | - | ELOVL1 | 10970790
MAR03606: RE3226R | (13Z)-docosenoyl-CoA + H+ + malonyl-CoA => CO2 + CoA + 3-oxo-cis-15-tetracosaenoyl-CoA | endoplasmic reticulum | - | ELOVL5 or ELOVL1 or ELOVL6 or ELOVL2 | 10970790
MAR03615: RE3234R | H+ + NADPH + 3-oxo-cis-15-tetracosaenoyl-CoA <=> NADP+ + 3(S)-hydroxy-cis-15-tetracosaenoyl-CoA | endoplasmic reticulum | 1.1.1.35 | ELOVL1 | 10970790
MAR03616: RE3235R | 3(S)-hydroxy-cis-15-tetracosaenoyl-CoA <=> H2O + trans,cis-2,15-tetracosadienoyl-CoA | endoplasmic reticulum | 1.1.1.35 | ELOVL1 | 10970790
MAR03617: RE3236R | H+ + NADPH + trans,cis-2,15-tetracosadienoyl-CoA <=> (15Z)-tetracosenoyl-CoA + NADP+ | endoplasmic reticulum | - | ELOVL1 | 10970790

Genes: ACOT7, ACOT2, PPT1, BAAT, ACOT4, ACOT1, ACOT6, PPT2, EGFL8, FASN, MCAT, OLAH, SCD, FADS2, FADS1, ELOVL5, ELOVL4, ELOVL6, ELOVL2, OXSM, LOXL2, ELOVL1